A KEGG organism pathway
Organism: Methanoculleus bourgensis MS2 (Prokaryotes > Archaea > Methanobacteriota > Methanoculleus)
Projected from a reference pathway through KEGG orthologs, so not all of it need apply to this organism.

[Reaction sequence 1 (genes listed for only part of it)]
(1) Glycine + NAD+ => ADP-5-ethyl-4-methylthiazole-2-carboxylate. NAD+ + Glycine + Hydrogen sulfide <=> Nicotinamide + ADP-5-ethyl-4-methylthiazole-2-carboxylate + 3 H2O (R12026, EC 2.4.2.59). Catalysed by sulfide-dependent adenosine diphosphate thiazole synthase: thi1 (BN140_1460).
(2) ADP-5-ethyl-4-methylthiazole-2-carboxylate => 2-(2-Carboxy-4-methylthiazol-5-yl)ethyl phosphate. Reaction R10711. No gene is listed for this step.
(3) New starting compound: Aminoimidazole ribotide => 4-Amino-2-methyl-5-(phosphooxymethyl)pyrimidine. Aminoimidazole ribotide + S-Adenosyl-L-methionine <=> 4-Amino-2-methyl-5-(phosphooxymethyl)pyrimidine + 5'-Deoxyadenosine + L-Methionine + Formate + CO (R03472, EC 4.1.99.17). Catalysed by phosphomethylpyrimidine synthase: thiC3 (BN140_1485), thiC5 (BN140_2538).
(4) 4-Amino-2-methyl-5-(phosphooxymethyl)pyrimidine => 4-Amino-5-hydroxymethyl-2-methylpyrimidine diphosphate. ATP + 4-Amino-2-methyl-5-(phosphooxymethyl)pyrimidine <=> ADP + 4-Amino-5-hydroxymethyl-2-methylpyrimidine diphosphate (R04509, EC 2.7.4.7). Catalysed by hydroxymethylpyrimidine/phosphomethylpyrimidine kinase: thiD (BN140_1005).
(5) 4-Amino-5-hydroxymethyl-2-methylpyrimidine diphosphate + 2-(2-Carboxy-4-methylthiazol-5-yl)ethyl phosphate => Thiamin monophosphate. 4-Amino-5-hydroxymethyl-2-methylpyrimidine diphosphate + 2-(2-Carboxy-4-methylthiazol-5-yl)ethyl phosphate <=> Thiamin monophosphate + Diphosphate + CO2 (R10712, EC 2.5.1.3). Catalysed by thiamine-phosphate pyrophosphorylase: thiE (BN140_0139); thiamine-phosphate diphosphorylase: BN140_1150.
(6) Thiamin monophosphate => Thiamin diphosphate. ATP + Thiamin monophosphate <=> ADP + Thiamin diphosphate (R00617, EC 2.7.4.16). Catalysed by thiamine-monophosphate kinase: thiL (BN140_0442).

[Reaction sequence 2]
(1) 5-(2-Hydroxyethyl)-4-methylthiazole => 4-Methyl-5-(2-phosphooxyethyl)thiazole. ATP + 5-(2-Hydroxyethyl)-4-methylthiazole <=> ADP + 4-Methyl-5-(2-phosphooxyethyl)thiazole (R04448, EC 2.7.1.50). Catalysed by hydroxyethylthiazole kinase: thiM (BN140_0140).
(2) New starting compound: 4-Amino-5-hydroxymethyl-2-methylpyrimidine => 4-Amino-2-methyl-5-(phosphooxymethyl)pyrimidine. ATP + 4-Amino-5-hydroxymethyl-2-methylpyrimidine <=> ADP + 4-Amino-2-methyl-5-(phosphooxymethyl)pyrimidine (R03471, EC 2.7.1.49). Catalysed by hydroxymethylpyrimidine/phosphomethylpyrimidine kinase: thiD.
(3) 4-Amino-2-methyl-5-(phosphooxymethyl)pyrimidine => 4-Amino-5-hydroxymethyl-2-methylpyrimidine diphosphate. Reaction R04509 (thiD), as in step 4 of reaction sequence 1.
(4) 4-Amino-5-hydroxymethyl-2-methylpyrimidine diphosphate + 4-Methyl-5-(2-phosphooxyethyl)thiazole => Thiamin monophosphate. 4-Amino-5-hydroxymethyl-2-methylpyrimidine diphosphate + 4-Methyl-5-(2-phosphooxyethyl)thiazole <=> Diphosphate + Thiamin monophosphate (R03223, EC 2.5.1.3). Catalysed by thiamine-phosphate pyrophosphorylase: thiE; thiamine-phosphate diphosphorylase: BN140_1150.

[Further reactions]
  Adenylyl-[sulfur-carrier protein] => Thiocarboxy-[sulfur-carrier protein]. [Enzyme]-S-sulfanylcysteine + Adenylyl-[sulfur-carrier protein] + Reduced acceptor <=> AMP + Thiocarboxy-[sulfur-carrier protein] + [Enzyme]-cysteine + Acceptor (R07461, EC 2.8.1.4). Catalysed by tRNA uracil 4-sulfurtransferase: thiI (BN140_0831).
  Thiamin diphosphate => Thiamin monophosphate. Thiamin diphosphate + H2O <=> Thiamin monophosphate + Orthophosphate (R00615, EC 3.6.1.15). Catalysed by nucleoside-triphosphatase: BN140_1442.
  Thiamin diphosphate => Thiamin triphosphate. Thiamin diphosphate + ADP <=> Thiamin triphosphate + AMP (R11319, EC 2.7.4.3). Catalysed by adenylate kinase: adkA (BN140_1702).
  [Enzyme]-cysteine + L-Cysteine => [Enzyme]-S-sulfanylcysteine. [Enzyme]-cysteine + L-Cysteine <=> [Enzyme]-S-sulfanylcysteine + L-Alanine (R07460, EC 2.8.1.7). Catalysed by cysteine desulfurase: BN140_0474, BN140_2544.

Name of this pathway: Thiamine metabolism - Methanoculleus bourgensis MS2
KEGG pathway mbg00730
Class: Metabolism > Metabolism of cofactors and vitamins

[Modules complete in this genome]
  Thiamine biosynthesis, archaea, AIR (+ NAD+) => TMP/TPP (M00896)
  Thiamine salvage pathway, HMP/HET => TMP (M00899)
